Model Exported from COBRA Toolbox (emilpaulitz/PCM): MetaCyc:L-histidine biosynthesis
Organism: an organism or community that the file does not name
13 reactions and 6 genes.

- Diphosphate, Pyrophosphate + 1-(5-Phospho-D-ribosyl)-ATP → Adenosine 5-triphosphate + 6 H+, proton + 5-Phosphoribosyl 1-pyrophosphate in the chloroplast. 1-(5-phospho-D-ribosyl)-ATP:diphosphate phospho-alpha-D-ribosyl-transferase (EC 2.4.2.17), encoded by ATTul_0_1G18620.
- Adenosine 5-triphosphate + 6 H+, proton + 5-Phosphoribosyl 1-pyrophosphate → Diphosphate, Pyrophosphate + 1-(5-Phospho-D-ribosyl)-ATP in the chloroplast. 1-(5-phospho-D-ribosyl)-ATP:diphosphate phospho-alpha-D-ribosyl-transferase (reversible) (EC 2.4.2.17), encoded by ATTul_0_1G18620.
- Diphosphate, Pyrophosphate + 1-(5-Phospho-D-ribosyl)-ATP → Adenosine 5-triphosphate + 6 H+, proton + 5-Phosphoribosyl 1-pyrophosphate in the chloroplast. 1-(5-phospho-D-ribosyl)-ATP:diphosphate phospho-alpha-D-ribosyl-transferase (EC 2.4.2.17), encoded by ATTul_0_1G52480.
- Adenosine 5-triphosphate + 6 H+, proton + 5-Phosphoribosyl 1-pyrophosphate → Diphosphate, Pyrophosphate + 1-(5-Phospho-D-ribosyl)-ATP in the chloroplast. 1-(5-phospho-D-ribosyl)-ATP:diphosphate phospho-alpha-D-ribosyl-transferase (reversible) (EC 2.4.2.17), encoded by ATTul_0_1G52480.
- H2O, water + 1-(5-Phospho-D-ribosyl)-ATP → Diphosphate, Pyrophosphate + 3 H+, proton + Phosphoribosyl-AMP in the chloroplast. Phosphoribosyl-ATP pyrophosphohydrolase (EC 3.6.1.31), no gene assigned.
- alpha-Ketoglutarate, 2-Oxoglutarate + H+, proton + L-Histidinol phosphate → Glutamate + 3-(Imidazol-4-yl)-2-oxopropyl phosphate in the chloroplast. 5-Amino-2-oxopentanoate:2-oxoglutarate aminotransferase (EC 2.6.1.9), encoded by ATTul_0_1G64540.
- Glutamate + 3-(Imidazol-4-yl)-2-oxopropyl phosphate → alpha-Ketoglutarate, 2-Oxoglutarate + H+, proton + L-Histidinol phosphate in the chloroplast. 5-Amino-2-oxopentanoate:2-oxoglutarate aminotransferase (reversible) (EC 2.6.1.9), encoded by ATTul_0_1G64540.
- H2O, water + L-Histidinol phosphate → Orthophosphate + 2 H+, proton + L-histidinol in the chloroplast. L-histidinol-phosphate phosphohydrolase (EC 3.1.3.15), no gene assigned.
- H2O, water + Phosphoribosyl-AMP → 5-(5-Phospho-D-ribosylaminoformimino)-1-(5-phosphoribosyl)-imidazole-4-carboxamide in the chloroplast. 1-(5-phospho-D-ribosyl)-AMP 1,6-hydrolase (EC 3.5.4.19), no gene assigned.
- 5-(5-Phospho-D-ribosylaminoformimino)-1-(5-phosphoribosyl)-imidazole-4-carboxamide → N-(5'-Phospho-D-1'-ribulosylformimino)-5-amino-1-(5''-phospho-D-ribosyl)-4-imidazolecarboxamide in the chloroplast. N-(5'-phospho-D-ribosylformimino)-5-amino-1- (5''-phospho-D-ribosyl)-4-imidazolecarboxamide ketol-isomerase; (EC 5.3.1.16), no gene assigned.
- Glutamine + N-(5'-Phospho-D-1'-ribulosylformimino)-5-amino-1-(5''-phospho-D-ribosyl)-4-imidazolecarboxamide → Glutamate + 3 H+, proton + D-erythro-1-(Imidazol-4-yl)glycerol 3-phosphate + 5-amino-1-(5-phospho-D-ribosyl)imidazole-4-carboxamide in the chloroplast. 5-[(5-phospho-1-deoxy-D-ribulos-1-ylamino)methylideneamino]-1-(5-phospho-beta-D-ribosyl)imidazole-4-carboxamide D-erythro-1-(imidazol-4-yl)glycerol 3-phosphate-lyase (L-glutamine-hydrolysing; 5-amino-1-(5-phospho-beta-D-ribosyl)imidazole-4-carboxamide-forming) (EC 4.3.2.10), encoded by ATTul_0_4G34320.
- D-erythro-1-(Imidazol-4-yl)glycerol 3-phosphate → H2O, water + 3-(Imidazol-4-yl)-2-oxopropyl phosphate in the chloroplast. D-erythro-1-(Imidazol-4-yl)glycerol 3-phosphate hydro-lyase (EC 4.2.1.19), encoded by ATTul_0_3G31530.
- D-erythro-1-(Imidazol-4-yl)glycerol 3-phosphate → H2O, water + 3-(Imidazol-4-yl)-2-oxopropyl phosphate in the chloroplast. D-erythro-1-(Imidazol-4-yl)glycerol 3-phosphate hydro-lyase (EC 4.2.1.19), encoded by ATTul_0_4G22560.